L-threonine biosynthesis in an organism or community that the file does not name
Subsystem of agita_genomic (mishakula-group/Dechloromonas_agitata_GSM), a genome-scale metabolic model of an organism or community that the file does not name. It holds 3 reactions and 2 genes.

reaction | equation | compartment | EC | gene rule | PMID
HSK: ATP:L-homoserine O-phosphotransferase | ATP-c0 + L-Homoserine-c0 → H+-c0 + ADP-c0 + O-Phospho-L-homoserine-c0 | cytosol | 2.7.1.39 | NZ_KI912532_1_680099_679224 | -
THRS: O-phospho-L-homoserine phosphate-lyase (adding water;L-threonine-forming) | H2O-c0 + O-Phospho-L-homoserine-c0 ⇌ Phosphate-c0 + L-Threonine-c0 | cytosol | 4.2.3.1 | NZ_KI912532_1_2807402_2806044 | -
4HTHRS: O-Phospho-4-hydroxy-L-threonine phospho-lyase (adding water) | H2O-c0 + 4-(Phosphonooxy)-threonine-c0 ⇌ Phosphate-c0 + 4-Hydroxy-L-threonine-c0 | cytosol | 4.2.3.1 | NZ_KI912532_1_2807402_2806044 | -